# Biosynthesis of secondary metabolites - Erwinia sp. E602 (part 2 of 3)
KEGG pathway erwe01110
Organism: Erwinia sp. E602 (Prokaryotes > Bacteria > Enterobacteria > Erwinia)
Projected from a reference pathway through KEGG orthologs, so not all of it need apply to this organism.

[Phenylalanine biosynthesis, chorismate => phenylpyruvate => phenylalanine (module M00024, complete in this genome)]
1. Chorismate <=> Prephenate (R01715, EC 5.4.99.5). Catalysed by chorismate mutase / prephenate dehydratase: pheA (GKQ23_06290); chorismate mutase / prephenate dehydrogenase: tyrA (GKQ23_06285).
2. Prephenate <=> Phenylpyruvate. Prephenate <=> Phenylpyruvate + H2O + CO2 (R01373, EC 4.2.1.51). Catalysed by chorismate mutase / prephenate dehydratase: pheA.
3. Phenylpyruvate <=> L-Phenylalanine. L-Phenylalanine + 2-Oxoglutarate <=> Phenylpyruvate + L-Glutamate (R00694, EC 2.6.1.1, 2.6.1.57, 2.6.1.9). Catalysed by aspartate aminotransferase: GKQ23_15025; aspartate aminotransferase: GKQ23_16195; histidinol-phosphate aminotransferase: hisC; aromatic-amino-acid transaminase: GKQ23_21900.

[Kanosamine biosynthesis, glucose-6P => kanosamine (module M00877, complete in this genome)]
1. D-Glucose 6-phosphate <=> 3-Dehydro-D-glucose 6-phosphate. D-Glucose 6-phosphate + NAD+ <=> 3-Dehydro-D-glucose 6-phosphate + NADH + H+ (R10519, EC 1.1.1.361). Catalysed by glucose-6-phosphate 3-dehydrogenase: GKQ23_01075.
2. 3-Dehydro-D-glucose 6-phosphate <=> Kanosamine 6-phosphate. Kanosamine 6-phosphate + 2-Oxoglutarate <=> 3-Dehydro-D-glucose 6-phosphate + L-Glutamate (R10698, EC 2.6.1.104). Catalysed by 3-dehydro-glucose-6-phosphate---glutamate transaminase: GKQ23_01085.
3. Kanosamine 6-phosphate <=> Kanosamine. Kanosamine 6-phosphate + H2O <=> Kanosamine + Orthophosphate (R10547, EC 3.1.3.92). Catalysed by kanosamine-6-phosphate phosphatase: GKQ23_01080.

[Cysteine biosynthesis, serine => cysteine (module M00021, complete in this genome)]
1. L-Serine <=> O-Acetyl-L-serine. L-Serine + Acetyl-CoA <=> O-Acetyl-L-serine + CoA (R00586, EC 2.3.1.30). Catalysed by serine O-acetyltransferase: cysE (GKQ23_22955).
2. O-Acetyl-L-serine + Hydrogen sulfide <=> L-Cysteine. O-Acetyl-L-serine + Hydrogen sulfide <=> L-Cysteine + Acetate (R00897, EC 2.5.1.47). Catalysed by cysteine synthase: cysK (GKQ23_07535), GKQ23_12260, GKQ23_18000.

[C10-C20 isoprenoid biosynthesis, bacteria (module M00364, complete in this genome)]
1. Dimethylallyl diphosphate + Isopentenyl diphosphate <=> Geranyl diphosphate. Dimethylallyl diphosphate + Isopentenyl diphosphate <=> Diphosphate + Geranyl diphosphate (R01658, EC 2.5.1.1). Catalysed by farnesyl diphosphate synthase: ispA (GKQ23_18675).
2. Geranyl diphosphate + Isopentenyl diphosphate <=> trans,trans-Farnesyl diphosphate. Geranyl diphosphate + Isopentenyl diphosphate <=> Diphosphate + trans,trans-Farnesyl diphosphate (R02003, EC 2.5.1.10). Catalysed by farnesyl diphosphate synthase: ispA.
3. trans,trans-Farnesyl diphosphate + Isopentenyl diphosphate <=> Geranylgeranyl diphosphate. Reaction R02061. No gene is listed for this step.

[Lysine biosynthesis, DAP aminotransferase pathway, aspartate => lysine (module M00527, partly present)]
1. L-Aspartate <=> 4-Phospho-L-aspartate. Reaction R00480 (lysC, thrA, GKQ23_22760), as in step 1 of module M00018.
2. 4-Phospho-L-aspartate <=> L-Aspartate 4-semialdehyde. Reaction R02291 (asd), as in step 2 of module M00018.
3. L-Aspartate 4-semialdehyde <=> (2S,4S)-4-Hydroxy-2,3,4,5-tetrahydrodipicolinate. L-Aspartate 4-semialdehyde + Pyruvate <=> (2S,4S)-4-Hydroxy-2,3,4,5-tetrahydrodipicolinate + H2O (R10147, EC 4.3.3.7). Catalysed by 4-hydroxy-tetrahydrodipicolinate synthase: dapA (GKQ23_07275), GKQ23_08560.
4. (2S,4S)-4-Hydroxy-2,3,4,5-tetrahydrodipicolinate <=> 2,3,4,5-Tetrahydrodipicolinate. 2,3,4,5-Tetrahydrodipicolinate + NAD+ + H2O <=> (2S,4S)-4-Hydroxy-2,3,4,5-tetrahydrodipicolinate + NADH + H+ (R04198, EC 1.17.1.8). Catalysed by 4-hydroxy-tetrahydrodipicolinate reductase: dapB (GKQ23_20180). Alternatively: 2,3,4,5-Tetrahydrodipicolinate + NADP+ + H2O <=> (2S,4S)-4-Hydroxy-2,3,4,5-tetrahydrodipicolinate + NADPH + H+ (R04199, EC 1.17.1.8). Catalysed by 4-hydroxy-tetrahydrodipicolinate reductase: dapB.
5. 2,3,4,5-Tetrahydrodipicolinate <=> LL-2,6-Diaminoheptanedioate. Reaction R07613. No gene is listed for this step.
6. LL-2,6-Diaminoheptanedioate <=> meso-2,6-Diaminoheptanedioate (R02735, EC 5.1.1.7). Catalysed by diaminopimelate epimerase: dapF (GKQ23_22450).
7. meso-2,6-Diaminoheptanedioate <=> L-Lysine. meso-2,6-Diaminoheptanedioate <=> L-Lysine + CO2 (R00451, EC 4.1.1.20). Catalysed by diaminopimelate decarboxylase: lysA (GKQ23_05475).

[Shikimate pathway, phosphoenolpyruvate + erythrose-4P => chorismate (module M00022, partly present)]
1. Phosphoenolpyruvate + D-Erythrose 4-phosphate <=> 2-Dehydro-3-deoxy-D-arabino-heptonate 7-phosphate. Phosphoenolpyruvate + D-Erythrose 4-phosphate + H2O <=> 2-Dehydro-3-deoxy-D-arabino-heptonate 7-phosphate + Orthophosphate (R01826, EC 2.5.1.54). Catalysed by 3-deoxy-7-phosphoheptulonate synthase: GKQ23_06280, GKQ23_11130, aroG (GKQ23_17190).
2. 2-Dehydro-3-deoxy-D-arabino-heptonate 7-phosphate <=> 3-Dehydroquinate. 2-Dehydro-3-deoxy-D-arabino-heptonate 7-phosphate <=> 3-Dehydroquinate + Orthophosphate (R03083, EC 4.2.3.4). Catalysed by 3-dehydroquinate synthase: aroB (GKQ23_02865).
3. 3-Dehydroquinate <=> 3-Dehydroshikimate. Reaction R03084. No gene is listed for this step.
4. 3-Dehydroshikimate <=> Shikimate. Shikimate + NADP+ <=> 3-Dehydroshikimate + NADPH + H+ (R02413, EC 1.1.1.25). Catalysed by shikimate dehydrogenase: aroE (GKQ23_03275), GKQ23_18975.
5. Shikimate <=> Shikimate 3-phosphate. ATP + Shikimate <=> ADP + Shikimate 3-phosphate (R02412, EC 2.7.1.71). Catalysed by shikimate kinase: aroK (GKQ23_02860), aroL (GKQ23_18855).
6. Shikimate 3-phosphate <=> 5-O-(1-Carboxyvinyl)-3-phosphoshikimate. Phosphoenolpyruvate + Shikimate 3-phosphate <=> Orthophosphate + 5-O-(1-Carboxyvinyl)-3-phosphoshikimate (R03460, EC 2.5.1.19). Catalysed by 3-phosphoshikimate 1-carboxyvinyltransferase: aroA (GKQ23_16285).
7. 5-O-(1-Carboxyvinyl)-3-phosphoshikimate <=> Chorismate. 5-O-(1-Carboxyvinyl)-3-phosphoshikimate <=> Chorismate + Orthophosphate (R01714, EC 4.2.3.5). Catalysed by chorismate synthase: aroC (GKQ23_07960).

[Ornithine-ammonia cycle (module M00978, partly present)]
1. Ammonia <=> L-Glutamine. ATP + L-Glutamate + Ammonia <=> ADP + Orthophosphate + L-Glutamine (R00253, EC 6.3.1.2). Catalysed by glutamine synthetase: GKQ23_23285.
2. L-Glutamine <=> Carbamoyl phosphate. 2 ATP + L-Glutamine + HCO3- + H2O <=> 2 ADP + Orthophosphate + L-Glutamate + Carbamoyl phosphate (R00575, EC 6.3.5.5). Catalysed by carbamoyl-phosphate synthase large subunit: carB (GKQ23_20170); carbamoyl-phosphate synthase small subunit: carA (GKQ23_20175).
3. Carbamoyl phosphate <=> L-Citrulline. Carbamoyl phosphate + L-Ornithine <=> Orthophosphate + L-Citrulline (R01398, EC 2.1.3.3). Catalysed by ornithine carbamoyltransferase: argF (GKQ23_03975).
4. L-Citrulline <=> N-(L-Arginino)succinate. ATP + L-Citrulline + L-Aspartate <=> AMP + Diphosphate + N-(L-Arginino)succinate (R01954, EC 6.3.4.5). Catalysed by argininosuccinate synthase: GKQ23_22735.
5. N-(L-Arginino)succinate <=> L-Arginine. N-(L-Arginino)succinate <=> Fumarate + L-Arginine (R01086, EC 4.3.2.1). Catalysed by argininosuccinate lyase: argH (GKQ23_22730).
6. L-Arginine <=> CO2 + Ammonia. Reaction R13308. No gene is listed for this step.

[Further reactions]
3-Oxo-OPC8-CoA <=> OPC6-CoA. OPC6-CoA + Acetyl-CoA <=> CoA + 3-Oxo-OPC8-CoA (R07891, EC 2.3.1.16). Catalysed by acetyl-CoA acyltransferase: fadI (GKQ23_07935), fadA (GKQ23_22300).
3-Oxo-OPC6-CoA <=> OPC4-CoA. OPC4-CoA + Acetyl-CoA <=> CoA + 3-Oxo-OPC6-CoA (R07895, EC 2.3.1.16). Catalysed by acetyl-CoA acyltransferase: fadI, fadA.
3-Oxo-OPC4-CoA <=> (+)-7-Isojasmonic acid CoA. (+)-7-Isojasmonic acid CoA + Acetyl-CoA <=> CoA + 3-Oxo-OPC4-CoA (R07899, EC 2.3.1.16). Catalysed by acetyl-CoA acyltransferase: fadI, fadA.
Acetyl-CoA <=> Acetoacetyl-CoA. 2 Acetyl-CoA <=> CoA + Acetoacetyl-CoA (R00238, EC 2.3.1.16, 2.3.1.9). Catalysed by acetyl-CoA C-acetyltransferase: GKQ23_19700, GKQ23_21860; acetyl-CoA acyltransferase: fadI, fadA.
trans-Anhydromevalonate 5-phosphate <=> Isopentenyl phosphate. trans-Anhydromevalonate 5-phosphate <=> Isopentenyl phosphate + CO2 (R12895, EC 4.1.1.126). Catalysed by flavin prenyltransferase: GKQ23_08125.
Chorismate <=> Isochorismate (R01717, EC 5.4.4.2). Catalysed by isochorismate synthase: GKQ23_03795.
1,4-Dihydroxy-2-naphthoyl-CoA <=> 1,4-Dihydroxy-2-naphthoate. 1,4-Dihydroxy-2-naphthoyl-CoA + H2O <=> 1,4-Dihydroxy-2-naphthoate + CoA (R07262, EC 3.1.2.28). Catalysed by 1,4-dihydroxy-2-naphthoyl-CoA hydrolase: GKQ23_11175.
2-Phosphoglycolate <=> Glycolate. 2-Phosphoglycolate + H2O <=> Glycolate + Orthophosphate (R01334, EC 3.1.3.18). Catalysed by phosphoglycolate phosphatase: GKQ23_02885.
Hydrogen peroxide <=> Oxygen. 2 Hydrogen peroxide <=> Oxygen + 2 H2O (R00009, EC 1.11.1.6). Catalysed by catalase: GKQ23_00935.
Glyoxylate + L-Glutamate <=> 2-Oxoglutarate + Glycine. Glycine + 2-Oxoglutarate <=> Glyoxylate + L-Glutamate (R00372, EC 2.6.1.-). Catalysed by 2-aminoadipate transaminase: GKQ23_11405.
Glycine <=> L-Serine. 5,10-Methylenetetrahydrofolate + Glycine + H2O <=> Tetrahydrofolate + L-Serine (R00945, EC 2.1.2.1). Catalysed by glycine hydroxymethyltransferase: GKQ23_06910.
Hydroxypyruvate <=> D-Glycerate. D-Glycerate + NAD+ <=> Hydroxypyruvate + NADH + H+ (R01388, EC 1.1.1.81). Catalysed by glyoxylate/hydroxypyruvate/2-ketogluconate reductase: ghrB (GKQ23_01490); glyoxylate/hydroxypyruvate reductase: GKQ23_09820, ghrA (GKQ23_14510).
Hydroxypyruvate <=> D-Glycerate. D-Glycerate + NADP+ <=> Hydroxypyruvate + NADPH + H+ (R01392, EC 1.1.1.79, 1.1.1.81). Catalysed by glyoxylate/hydroxypyruvate/2-ketogluconate reductase: ghrB; glyoxylate/hydroxypyruvate reductase: GKQ23_09820, ghrA.
Glycine <=> Ammonia. Glycine + Tetrahydrofolate + NAD+ <=> 5,10-Methylenetetrahydrofolate + Ammonia + CO2 + NADH + H+ (R01221, EC 1.4.1.27). Catalysed by glycine cleavage system P protein (glycine dehydrogenase): gcvP (GKQ23_05340); dihydrolipoyl dehydrogenase: lpdA (GKQ23_19740); glycine cleavage system T protein (aminomethyltransferase): gcvT (GKQ23_05330); glycine cleavage system H protein: gcvH (GKQ23_05335).
Demethylmenaquinol <=> Menaquinol. Demethylmenaquinol + S-Adenosyl-L-methionine <=> Menaquinol + S-Adenosyl-L-homocysteine (R09736, EC 2.1.1.163). Catalysed by demethylmenaquinone methyltransferase / 2-methoxy-6-polyprenyl-1,4-benzoquinol methylase: ubiE.
3,4-Dihydroxy-L-phenylalanine <=> 4,5-seco-Dopa. 3,4-Dihydroxy-L-phenylalanine + Oxygen <=> 4,5-seco-Dopa (R08836, EC 1.13.11.-). Catalysed by 4,5-DOPA dioxygenase extradiol: ygiD (GKQ23_04325).
D-Fructose 6-phosphate <=> D-Mannose 6-phosphate. D-Mannose 6-phosphate <=> D-Fructose 6-phosphate (R00772, EC 5.3.1.8). Catalysed by mannose-6-phosphate isomerase: manA (GKQ23_11550).
Anthraniloyl-CoA <=> 2-Methylquinolin-4-ol. Anthraniloyl-CoA + 2 Malonyl-CoA <=> 2-Methylquinolin-4-ol + 3 CO2 + 3 CoA (R12049, EC 2.3.1.-). Catalysed by acyl carrier protein: GKQ23_06065, GKQ23_06605, acpP (GKQ23_15340).
Indoleglycerol phosphate <=> Indole. Indoleglycerol phosphate <=> Indole + D-Glyceraldehyde 3-phosphate (R02340, EC 4.2.1.20). Catalysed by tryptophan synthase alpha chain: trpA; tryptophan synthase beta chain: trpB.
L-Methionine <=> S-Adenosyl-L-methionine. Orthophosphate + Diphosphate + S-Adenosyl-L-methionine <=> ATP + L-Methionine + H2O (R00177, EC 2.5.1.6). Catalysed by S-adenosylmethionine synthetase: metK (GKQ23_05145).
Prephenate <=> L-Arogenate. Oxaloacetate + L-Arogenate <=> L-Aspartate + Prephenate (R01731, EC 2.6.1.57). Catalysed by aromatic-amino-acid transaminase: GKQ23_21900.
L-Arogenate <=> L-Phenylalanine. L-Arogenate <=> L-Phenylalanine + H2O + CO2 (R00691, EC 4.2.1.51). Catalysed by chorismate mutase / prephenate dehydratase: pheA.
L-Lysine <=> Cadaverine. L-Lysine <=> Cadaverine + CO2 (R00462, EC 4.1.1.18). Catalysed by lysine decarboxylase: ldcC (GKQ23_19335).
L-Glutamate + L-Cysteine => gamma-L-Glutamyl-L-cysteine. ATP + L-Glutamate + L-Cysteine <=> ADP + Orthophosphate + gamma-L-Glutamyl-L-cysteine (R00894, EC 6.3.2.2). Catalysed by glutamate---cysteine ligase: gshA (GKQ23_06200).
trans,trans-Farnesyl diphosphate <=> di-trans,poly-cis-Undecaprenyl diphosphate. trans,trans-Farnesyl diphosphate + 8 Isopentenyl diphosphate <=> di-trans,poly-cis-Undecaprenyl diphosphate + 8 Diphosphate (R06447, EC 2.5.1.31). Catalysed by undecaprenyl diphosphate synthase: ispU (GKQ23_19400).
trans,trans-Farnesyl diphosphate <=> all-trans-Octaprenyl diphosphate. trans,trans-Farnesyl diphosphate + 5 Isopentenyl diphosphate <=> all-trans-Octaprenyl diphosphate + 5 Diphosphate (R09248, EC 2.5.1.90). Catalysed by octaprenyl-diphosphate synthase: ispB (GKQ23_03755).
Acyl-carrier protein + Malonyl-CoA <=> Malonyl-[acyl-carrier protein]. Malonyl-CoA + Acyl-carrier protein <=> CoA + Malonyl-[acyl-carrier protein] (R01626, EC 2.3.1.39). Catalysed by [acyl-carrier-protein] S-malonyltransferase: fabD (GKQ23_15350).
Acetyl-CoA <=> Malonyl-CoA. ATP + Acetyl-CoA + HCO3- <=> ADP + Orthophosphate + Malonyl-CoA (R00742, EC 6.4.1.2). Catalysed by acetyl-CoA carboxylase, biotin carboxylase subunit: accC (GKQ23_03495); acetyl-CoA carboxylase carboxyl transferase subunit alpha: accA (GKQ23_19345); acetyl-CoA carboxylase carboxyl transferase subunit beta: accD (GKQ23_08095).
Acetaldehyde <=> Acetate. Acetaldehyde + NAD+ + H2O <=> Acetate + NADH + H+ (R00710, EC 1.2.1.3). Catalysed by aldehyde dehydrogenase (NAD+): GKQ23_09775.
Acetate <=> Acetyl-CoA. ATP + Acetate + CoA <=> AMP + Diphosphate + Acetyl-CoA (R00235, EC 6.2.1.1). Catalysed by acetyl-CoA synthetase: acs (GKQ23_21670).
Propanoyl-CoA + Acetyl-CoA <=> 2-Methylacetoacetyl-CoA. Propanoyl-CoA + Acetyl-CoA <=> CoA + 2-Methylacetoacetyl-CoA (R00927, EC 2.3.1.16). Catalysed by acetyl-CoA acyltransferase: fadI, fadA.
cis-beta-D-Glucosyl-2-hydroxycinnamate <=> cis-2-Hydroxycinnamate. cis-beta-D-Glucosyl-2-hydroxycinnamate + H2O <=> cis-2-Hydroxycinnamate + D-Glucose (R04998, EC 3.2.1.21). Catalysed by beta-glucosidase: GKQ23_04935, bglX (GKQ23_16810).
Acetaldehyde <=> Acetate. Acetaldehyde + NADP+ + H2O <=> Acetate + NADPH + H+ (R00711, EC 1.2.1.-). Catalysed by aldehyde dehydrogenase: GKQ23_14455.
Malonyl-CoA <=> Dodecanoyl-[acyl-carrier protein]. Malonyl-CoA + Acetyl-CoA <=> Dodecanoyl-[acyl-carrier protein] (R11671). Catalysed by 3-oxoacyl-[acyl-carrier protein] reductase: GKQ23_07150, fabG (GKQ23_15345), GKQ23_18275; [acyl-carrier-protein] S-malonyltransferase: fabD.
L-Aspartate <=> Oxaloacetate. L-Aspartate + 2-Oxoglutarate <=> Oxaloacetate + L-Glutamate (R00355, EC 2.6.1.1). Catalysed by aspartate aminotransferase: GKQ23_15025; aspartate aminotransferase: GKQ23_16195.
Oxaloacetate <=> Phosphoenolpyruvate. ATP + Oxaloacetate <=> ADP + Phosphoenolpyruvate + CO2 (R00341, EC 4.1.1.49). Catalysed by phosphoenolpyruvate carboxykinase (ATP): pckA (GKQ23_02805), pckA (GKQ23_21400).
Pyruvate <=> Phosphoenolpyruvate. ATP + Pyruvate + H2O <=> AMP + Phosphoenolpyruvate + Orthophosphate (R00199, EC 2.7.9.2). Catalysed by pyruvate, water dikinase: ppsA (GKQ23_11140).
Pyruvate <=> Phosphoenolpyruvate. ATP + Pyruvate <=> ADP + Phosphoenolpyruvate (R00200, EC 2.7.1.40). Catalysed by pyruvate kinase: pykF (GKQ23_11225), pyk (GKQ23_14075).
Pyruvate <=> Acetyl-CoA. Pyruvate + CoA + NAD+ <=> Acetyl-CoA + CO2 + NADH + H+ (R00209, EC 1.2.1.104). Catalysed by pyruvate dehydrogenase E1 component: aceE (GKQ23_19750); dihydrolipoyl dehydrogenase: lpdA; pyruvate dehydrogenase E2 component (dihydrolipoyllysine-residue acetyltransferase): aceF (GKQ23_19745).
4-Coumarate <=> 4-Hydroxystyrene. 4-Coumarate <=> 4-Hydroxystyrene + CO2 (R02952, EC 4.1.1.102). Catalysed by flavin prenyltransferase: GKQ23_08125.
Sinapyl alcohol <=> Syringyl lignin (R03919, EC 1.11.1.21). Catalysed by catalase-peroxidase: katG (GKQ23_06095).
L-Tyrosine <=> 3-(4-Hydroxyphenyl)pyruvate. L-Tyrosine + 2-Oxoglutarate <=> 3-(4-Hydroxyphenyl)pyruvate + L-Glutamate (R00734, EC 2.6.1.1, 2.6.1.57, 2.6.1.9). Catalysed by aspartate aminotransferase: GKQ23_15025; aspartate aminotransferase: GKQ23_16195; histidinol-phosphate aminotransferase: hisC; aromatic-amino-acid transaminase: GKQ23_21900.
Coniferyl alcohol <=> Guaiacyl lignin (R02596, EC 1.11.1.21). Catalysed by catalase-peroxidase: katG.
4-Coumaryl alcohol <=> p-Hydroxyphenyl lignin (R04007, EC 1.11.1.21). Catalysed by catalase-peroxidase: katG.
Dimethylallyl diphosphate <=> tRNA containing 6-isopentenyladenosine. Dimethylallyl diphosphate + tRNA adenine <=> Diphosphate + tRNA containing 6-isopentenyladenosine (R01122, EC 2.5.1.75). Catalysed by tRNA dimethylallyltransferase: miaA (GKQ23_21150).
Dimethylallyl diphosphate <=> 1-Hydroxy-2-methyl-2-butenyl 4-diphosphate. Dimethylallyl diphosphate + 2 Oxidized ferredoxin + H2O <=> 1-Hydroxy-2-methyl-2-butenyl 4-diphosphate + 2 Reduced ferredoxin + 2 H+ (R08210, EC 1.17.7.4). Catalysed by 4-hydroxy-3-methylbut-2-en-1-yl diphosphate reductase: ispH.
Menaquinone <=> Menaquinol. Menaquinone + H+ + NADH <=> Menaquinol + NAD+ (R02964, EC 1.6.5.2). Catalysed by NAD(P)H dehydrogenase (quinone): GKQ23_01320.
Isochorismate <=> (2S,3S)-2,3-Dihydro-2,3-dihydroxybenzoate. Isochorismate + H2O <=> (2S,3S)-2,3-Dihydro-2,3-dihydroxybenzoate + Pyruvate (R03037, EC 3.3.2.1). Catalysed by bifunctional isochorismate lyase / aryl carrier protein: GKQ23_03785.
(2S,3S)-2,3-Dihydro-2,3-dihydroxybenzoate <=> 2,3-Dihydroxybenzoate. (2S,3S)-2,3-Dihydro-2,3-dihydroxybenzoate + NAD+ <=> 2,3-Dihydroxybenzoate + NADH + H+ (R01505, EC 1.3.1.28). Catalysed by 2,3-dihydro-2,3-dihydroxybenzoate dehydrogenase: dhbA (GKQ23_03780).
2,3-Dihydroxybenzoate <=> Enterochelin. 6 ATP + 3 2,3-Dihydroxybenzoate + 3 L-Serine <=> Enterochelin + 6 AMP + 6 Diphosphate (R07644, EC 6.3.2.14). Catalysed by bifunctional isochorismate lyase / aryl carrier protein: GKQ23_03785; enterobactin synthetase component D / holo-[acyl-carrier protein] synthase: GKQ23_08535; 2,3-dihydroxybenzoate---[aryl-carrier protein] ligase: entE (GKQ23_03790); L-serine---[L-seryl-carrier protein] ligase: GKQ23_01720.
Isochorismate <=> Salicylate. Isochorismate <=> Salicylate + Pyruvate (R06602, EC 4.2.99.21). Catalysed by isochorismate pyruvate lyase: GKQ23_04860.
Phylloquinol <=> Phylloquinone. Phylloquinone + NADH + H+ <=> Phylloquinol + NAD+ (R03816, EC 1.6.5.2). Catalysed by NAD(P)H dehydrogenase (quinone): GKQ23_01320.
L-Valine <=> 3-Methyl-2-oxobutanoic acid. L-Valine + Pyruvate <=> 3-Methyl-2-oxobutanoic acid + L-Alanine (R01215, EC 2.6.1.66). Catalysed by valine--pyruvate aminotransferase: GKQ23_01485; alanine-synthesizing transaminase: GKQ23_08260.
2-Oxoglutarate <=> Succinyl-CoA. 2-Oxoglutarate + CoA + NAD+ <=> Succinyl-CoA + CO2 + NADH + H+ (R08549, EC 1.2.1.105). Catalysed by 2-oxoglutarate dehydrogenase E1 component: sucA (GKQ23_17335); dihydrolipoyl dehydrogenase: lpdA; 2-oxoglutarate dehydrogenase E2 component (dihydrolipoamide succinyltransferase): odhB (GKQ23_17330).
L-Glutamate <=> 2-Oxoglutarate. 2 L-Glutamate + NADP+ <=> L-Glutamine + 2-Oxoglutarate + NADPH + H+ (R00114, EC 1.4.1.13). Catalysed by glutamate synthase (NADPH) large chain: GKQ23_03645.
L-Glutamate <=> L-Glutamyl 5-phosphate. ATP + L-Glutamate <=> ADP + L-Glutamyl 5-phosphate (R00239, EC 2.7.2.11). Catalysed by glutamate 5-kinase: proB (GKQ23_18990).
L-Glutamate <=> N-Acetyl-L-glutamate. Acetyl-CoA + L-Glutamate <=> CoA + N-Acetyl-L-glutamate (R00259, EC 2.3.1.1). Catalysed by amino-acid N-acetyltransferase: GKQ23_05625.
N-Acetyl-L-glutamate <=> N-Acetyl-L-glutamate 5-phosphate. ATP + N-Acetyl-L-glutamate <=> ADP + N-Acetyl-L-glutamate 5-phosphate (R02649, EC 2.7.2.8). Catalysed by acetylglutamate kinase: argB (GKQ23_22740).
L-Glutamate + L-Aspartate 4-semialdehyde <=> 2-Oxoglutarate + L-2,4-Diaminobutanoate (R06977, EC 2.6.1.76). Catalysed by diaminobutyrate-2-oxoglutarate transaminase: GKQ23_02160.
Links L-2,4-Diaminobutanoate and 1,3-Diaminopropane. L-2,4-Diaminobutanoate <=> 1,3-Diaminopropane + CO2 (R07650, EC 4.1.1.86). Catalysed by L-2,4-diaminobutyrate decarboxylase: GKQ23_02155.
Uroporphyrinogen I <=> Coproporphyrinogen I. Uroporphyrinogen I <=> Coproporphyrinogen I + 4 CO2 (R04972, EC 4.1.1.37). Catalysed by uroporphyrinogen decarboxylase: hemE.
Heme <=> Heme O. Heme + H2O + trans,trans-Farnesyl diphosphate <=> Heme O + Diphosphate (R07411, EC 2.5.1.141). Catalysed by heme o synthase: cyoE (GKQ23_18640).
3-Phospho-D-glycerate <=> 3-Phospho-D-glyceroyl phosphate. ATP + 3-Phospho-D-glycerate <=> ADP + 3-Phospho-D-glyceroyl phosphate (R01512, EC 2.7.2.3). Catalysed by phosphoglycerate kinase: GKQ23_05245.
3-Phospho-D-glycerate <=> 3-Phosphonooxypyruvate. 3-Phospho-D-glycerate + NAD+ <=> 3-Phosphonooxypyruvate + NADH + H+ (R01513, EC 1.1.1.95). Catalysed by D-3-phosphoglycerate dehydrogenase / 2-oxoglutarate reductase: serA (GKQ23_05280), GKQ23_07440.
L-Serine <=> Pyruvate. L-Serine <=> Pyruvate + Ammonia (R00220, EC 4.3.1.17, 4.3.1.19). Catalysed by L-serine dehydratase: GKQ23_13865; threonine dehydratase: GKQ23_09595, ilvA (GKQ23_22615); L-serine/L-threonine ammonia-lyase: GKQ23_09590.
L-Serine <=> O-Phospho-L-serine. O-Phospho-L-serine + H2O <=> L-Serine + Orthophosphate (R00582, EC 3.1.3.3). Catalysed by phosphoserine phosphatase: GKQ23_20385.
O-Phospho-L-serine <=> 3-Phosphonooxypyruvate. O-Phospho-L-serine + 2-Oxoglutarate <=> 3-Phosphonooxypyruvate + L-Glutamate (R04173, EC 2.6.1.52). Catalysed by phosphoserine aminotransferase: serC (GKQ23_16290).
L-Cystathionine <=> L-Homocysteine. L-Cystathionine + H2O <=> L-Homocysteine + Ammonia + Pyruvate (R01286, EC 4.4.1.13). Catalysed by cysteine-S-conjugate beta-lyase: metC (GKQ23_04455); cysteine-S-conjugate beta-lyase: GKQ23_10300, GKQ23_14180.
L-Homocysteine <=> L-Methionine. 5-Methyltetrahydrofolate + L-Homocysteine <=> Tetrahydrofolate + L-Methionine (R00946, EC 2.1.1.13). Catalysed by 5-methyltetrahydrofolate--homocysteine methyltransferase: metH (GKQ23_22015).
2-(2'-Methylthio)ethylmalic acid <=> 3-(2'-Methylthio)ethylmalic acid (R08620, EC 4.2.1.170). Catalysed by 3-isopropylmalate/(R)-2-methylmalate dehydratase large subunit: leuC, GKQ23_21525.
2-Oxo-5-methylthiopentanoic acid <=> Homomethionine. 2-Oxo-5-methylthiopentanoic acid + L-Amino acid <=> Homomethionine + 2-Oxo acid (R08622, EC 2.6.1.-). Catalysed by branched-chain amino acid aminotransferase: GKQ23_14905, GKQ23_22625.
L-Homocysteine <=> L-Methionine. 5-Methyltetrahydropteroyltri-L-glutamate + L-Homocysteine <=> Tetrahydropteroyltri-L-glutamate + L-Methionine (R04405, EC 2.1.1.14). Catalysed by 5-methyltetrahydropteroyltriglutamate--homocysteine methyltransferase: GKQ23_12220, metE (GKQ23_22370).
D-Glycerate <=> 2-Phospho-D-glycerate. D-Glycerate + ATP <=> 2-Phospho-D-glycerate + ADP (R08572, EC 2.7.1.165). Catalysed by glycerate 2-kinase: GKQ23_00385, GKQ23_21445.
2-Phospho-D-glycerate <=> Phosphoenolpyruvate. 2-Phospho-D-glycerate <=> Phosphoenolpyruvate + H2O (R00658, EC 4.2.1.11). Catalysed by enolase 1/2/3: GKQ23_05750.
2-Phospho-D-glycerate <=> 3-Phospho-D-glycerate (R01518, EC 5.4.2.11). Catalysed by 2,3-bisphosphoglycerate-dependent phosphoglycerate mutase: gpmA (GKQ23_17185); 2,3-bisphosphoglycerate-dependent phosphoglycerate mutase: gpmB (GKQ23_20315).
Ammonia <=> L-Glutamine. L-Glutamine + H2O <=> L-Glutamate + Ammonia (R00256, EC 3.5.1.2, 6.3.5.5). Catalysed by glutaminase: glsB (GKQ23_12300); carbamoyl-phosphate synthase large subunit: carB; carbamoyl-phosphate synthase small subunit: carA.
L-Proline <=> (S)-1-Pyrroline-5-carboxylate. L-Proline + NAD+ <=> (S)-1-Pyrroline-5-carboxylate + NADH + H+ (R01248, EC 1.5.1.2). Catalysed by pyrroline-5-carboxylate reductase: proC (GKQ23_18870).
L-Proline <=> (S)-1-Pyrroline-5-carboxylate. L-Proline + NADP+ <=> (S)-1-Pyrroline-5-carboxylate + NADPH + H+ (R01251, EC 1.5.1.2). Catalysed by pyrroline-5-carboxylate reductase: proC.
L-Proline <=> (S)-1-Pyrroline-5-carboxylate. L-Proline + Quinone <=> (S)-1-Pyrroline-5-carboxylate + Hydroquinone (R01253, EC 1.5.5.2). Catalysed by RHH-type transcriptional regulator, proline utilization regulon repressor / proline dehydrogenase / delta 1-pyrroline-5-carboxylate dehydrogenase: putA (GKQ23_14570).
ATP + Glycerol <=> ADP + sn-Glycerol 3-phosphate (R00847, EC 2.7.1.30). Catalysed by glycerol kinase: GKQ23_10575, glpK (GKQ23_22825).
Links D-Glyceraldehyde and D-Glycerate. D-Glyceraldehyde + NAD+ + H2O <=> D-Glycerate + NADH + H+ (R01752, EC 1.2.1.3). Catalysed by aldehyde dehydrogenase (NAD+): GKQ23_09775.
Phosphatidate <=> CDP-diacylglycerol. CDP-diacylglycerol + H2O <=> CMP + Phosphatidate (R01797, EC 3.6.1.26). Catalysed by CDP-diacylglycerol pyrophosphatase: GKQ23_22915.
CDP-diacylglycerol <=> Phosphatidylserine. CDP-diacylglycerol + L-Serine <=> CMP + Phosphatidylserine (R01800, EC 2.7.8.8). Catalysed by CDP-diacylglycerol---serine O-phosphatidyltransferase: pssA (GKQ23_06355).
Phosphatidylserine <=> Phosphatidylethanolamine. Phosphatidylserine <=> Phosphatidylethanolamine + CO2 (R02055, EC 4.1.1.65). Catalysed by phosphatidylserine decarboxylase: psd (GKQ23_21210).
Phosphatidate <=> CDP-diacylglycerol. CTP + Phosphatidate <=> Diphosphate + CDP-diacylglycerol (R01799, EC 2.7.7.41). Catalysed by phosphatidate cytidylyltransferase: cdsA (GKQ23_19395), GKQ23_22035.
Phosphatidate <=> 1-Acyl-sn-glycerol 3-phosphate. Phosphatidate + CoA <=> 1-Acyl-sn-glycerol 3-phosphate + Acyl-CoA (R02241, EC 2.3.1.51). Catalysed by 1-acyl-sn-glycerol-3-phosphate acyltransferase: GKQ23_04425.
1,2-Diacyl-sn-glycerol <=> Phosphatidate. ATP + 1,2-Diacyl-sn-glycerol <=> ADP + Phosphatidate (R02240, EC 2.7.1.107). Catalysed by diacylglycerol kinase (ATP): GKQ23_21950.
Phosphatidylcholine <=> (9Z,12Z,15Z)-Octadecatrienoic acid. Phosphatidylcholine + H2O <=> 1-Acyl-sn-glycero-3-phosphocholine + (9Z,12Z,15Z)-Octadecatrienoic acid (R07859, EC 3.1.1.4). Catalysed by phospholipase A1/A2: pldA (GKQ23_22410).
Phosphatidylcholine <=> (9Z,12Z,15Z)-Octadecatrienoic acid. Phosphatidylcholine + H2O <=> 2-Acyl-sn-glycero-3-phosphocholine + (9Z,12Z,15Z)-Octadecatrienoic acid (R07860, EC 3.1.1.32). Catalysed by phospholipase A1/A2: pldA.
ADP <=> ATP. ATP + NDP <=> ADP + Nucleoside triphosphate (R00331, EC 2.7.4.6). Catalysed by nucleoside-diphosphate kinase: GKQ23_07000.
L-Ornithine <=> L-Glutamate 5-semialdehyde. L-Ornithine + 2-Oxoglutarate <=> L-Glutamate 5-semialdehyde + L-Glutamate (R00667, EC 2.6.1.13). Catalysed by ornithine--oxo-acid transaminase: GKQ23_20745.
L-Glutamate 5-semialdehyde <=> L-Glutamyl 5-phosphate. L-Glutamate 5-semialdehyde + Orthophosphate + NADP+ <=> L-Glutamyl 5-phosphate + NADPH + H+ (R03313, EC 1.2.1.41). Catalysed by glutamate-5-semialdehyde dehydrogenase: proA (GKQ23_18985).
N-Acetyl-L-glutamate 5-semialdehyde <=> N-Acetyl-L-glutamate 5-phosphate. N-Acetyl-L-glutamate 5-semialdehyde + Orthophosphate + NADP+ <=> N-Acetyl-L-glutamate 5-phosphate + NADPH + H+ (R03443, EC 1.2.1.38). Catalysed by N-acetyl-gamma-glutamyl-phosphate reductase: argC (GKQ23_10010).
L-Ornithine <=> Putrescine. L-Ornithine <=> Putrescine + CO2 (R00670, EC 4.1.1.17). Catalysed by ornithine decarboxylase: speC (GKQ23_05040).
S-Adenosylmethioninamine + Putrescine <=> Spermidine. S-Adenosylmethioninamine + Putrescine <=> 5'-Methylthioadenosine + Spermidine (R01920, EC 2.5.1.16). Catalysed by spermidine synthase: speE (GKQ23_19660).
sn-Glycerol 3-phosphate <=> Glycerone phosphate. sn-Glycerol 3-phosphate + NAD+ <=> Glycerone phosphate + NADH + H+ (R00842, EC 1.1.1.94). Catalysed by glycerol-3-phosphate dehydrogenase (NAD(P)+): gpsA (GKQ23_22960).
